thiamine diphosphate biosynthesis III (Staphylococcus) in an organism or community that the file does not name
Subsystem of GCA_010669225.1 (dienerlab/2026_strain_course), a genome-scale metabolic model of an organism or community that the file does not name. It holds 3 reactions and 1 gene.

- 4-Methyl-5--2-phosphoethyl-thiazole + 4-Amino-2-methyl-5-diphosphomethylpyrimidine => PPi + Thiamine phosphate in the cytosol. 2-methyl-4-amino-5-hydroxymethylpyrimidine-diphosphate:4-methyl-5-(2-phosphoethyl)-thiazole 2-methyl-4-aminopyridine-5-methenyltransferase (EC 2.5.1.3), encoded by CP048627_1_295.
- H2O + Thiamine phosphate => Phosphate + Thiamin in the cytosol. thiamin monophosphate phosphohydrolase (EC 3.1.3.1), no gene assigned.
- H+ + 4-Amino-2-methyl-5-diphosphomethylpyrimidine + 2-(2-Carboxy-4-methylthiazol-5-yl)ethyl phosphate => PPi + CO2 + Thiamine phosphate in the cytosol. thiamine-phosphate diphosphorylase (EC 2.5.1.3), encoded by CP048627_1_295.